Model Exported from COBRA Toolbox (hongzhonglu/yeast_GEM_multi_omics_analysis): Cysteine and methionine metabolism
Organism: Saccharomyces cerevisiae S288C
20 reactions and 22 genes.

1. 5'-methylthioadenosine phosphorylase (r_0075)
   5'-S-methyl-5'-thioadenosine + phosphate => adenine + S-methyl-5-thio-alpha-D-ribose 1-phosphate  (cytoplasm)
   Genes: MEU1 [YLR017W]

2. 5-methylthioribose-1-phosphate isomerase (r_0087)
   S-methyl-5-thio-alpha-D-ribose 1-phosphate <=> S-methyl-5-thio-D-ribulose 1-phosphate  (cytoplasm)
   Genes: MRI1 [YPR118W]

3. 5-methylthio-5-deoxy-D-ribulose 1-phosphate dehydratase (r_0086)
   S-methyl-5-thio-D-ribulose 1-phosphate => 5-(methylsulfanyl)-2,3-dioxopentyl phosphate + H2O  (cytoplasm)
   Genes: MDE1 [YJR024C]
   Note: MetaNetX ID curated (PR #220)

4. 2,3-diketo-5-methylthio-1-phosphopentane degradation reaction (r_0013)
   5-(methylsulfanyl)-2,3-dioxopentyl phosphate + 3 H2O => 4-methylthio-2-oxobutanoate + formate + 6 H+ + phosphate  (cytoplasm)
   Genes: UTR4 [YEL038W] and ADI1 [YMR009W]

5. 2-keto-4-methylthiobutyrate transamination (r_0026)
   4-methylthio-2-oxobutanoate + L-glutamate => 2-oxoglutarate + L-methionine  (cytoplasm)
   Genes: BAT1 [YHR208W] or BAT2 [YJR148W] or ARO8 [YGL202W] or ARO9 [YHR137W]

6. 2-aminobutanoate:2-oxoglutarate aminotransferase (r_4355)
   2-oxobutanoate + L-glutamate <=> 2-oxoglutarate + 2-aminobutanoate  (cytoplasm)
   Note: added after the Biolog update (PR #149); 2-aminobutanoate_N Source

7. methionine adenosyltransferase (r_0726)
   ATP + H2O + L-methionine => diphosphate + phosphate + S-adenosyl-L-methionine  (cytoplasm)
   Genes: SAM2 [YDR502C] or SAM1 [YLR180W]

8. diphthine synthase (r_0359)
   2-(3-amino-3-carboxypropyl)-L-histidine + S-adenosyl-L-methionine => 2-[3-carboxy-3-(methylammonio)propyl]-L-histidine + H+ + S-adenosyl-L-homocysteine  (cytoplasm)
   Genes: DPH5 [YLR172C]

9. adenosylhomocysteinase (r_0144)
   H2O + S-adenosyl-L-homocysteine => adenosine + L-homocysteine  (cytoplasm)
   Genes: SAH1 [YER043C]

10. 5-methyltetrahydropteroyltriglutamate-homocysteine S-methyltransferase (r_0085)
   5-methyltetrahydropteroyltri-L-glutamic acid + L-homocysteine => L-methionine + tetrahydropteroyltri-L-glutamic acid  (cytoplasm)
   Genes: MET6 [YER091C]

11. N-Acyl-Aliphatic-L-Amino Acid Amidohydrolase (r_4397)
   H2O + N(alpha)-acetyl-L-methionine <=> acetate + L-methionine  (cytoplasm)
   Note: added after the Biolog update (PR #149); N(alpha)-acetyl-L-methionine_S Source

12. methionine synthase (r_0727)
   5-methyltetrahydrofolate + L-homocysteine => L-methionine + THF  (cytoplasm)
   Genes: MET6 [YER091C]
   Note: model.S(601,584) curated (PR #222)

13. 3-Sulfino-L-alanine 4-carboxy-lyase (r_4374)
   H2O + 3-sulfino-L-alanine => H+ + L-alanine + sulphite  (cytoplasm)

14. Amino-Acid N-Acetyltransferase (r_4380)
   coenzyme A + H+ + N-acetyl-L-cysteine <=> acetyl-CoA + L-cysteine  (cytoplasm)

15. homoserine O-trans-acetylase (r_0549)
   acetyl-CoA + L-homoserine => coenzyme A + O-acetyl-L-homoserine  (cytoplasm)
   Genes: MET2 [YNL277W]

16. O-acetylhomoserine (thiol)-lyase (r_0813)
   hydrogen sulfide + O-acetyl-L-homoserine => acetate + L-homocysteine  (cytoplasm)
   Genes: MET17 [YLR303W]
   Note: model.S(601,655) curated (PR #222)

17. serine O-acetyltransferase (r_0992)
   acetyl-CoA + L-serine => coenzyme A + O-acetyl-L-serine  (cytoplasm)
   Genes: ARD1 [YHR013C] and NAT1 [YDL040C] and NAT5 [YOR253W]

18. O-succinylhomoserine lyase (L-cysteine) (r_0815)
   L-cysteine + O-succinyl-L-homoserine <=> H+ + L-cystathionine + succinate  (cytoplasm)
   Genes: HSU1 [YLL058W] or YML082W or CYS3 [YAL012W]

19. cystathionine g-lyase (r_0310)
   H2O + L-cystathionine => 2-oxobutanoate + ammonium + L-cysteine  (cytoplasm)
   Genes: CYS3 [YAL012W]

20. L-cysteate bisulfite-lyase (deaminating) (r_4411)
   H2O + L-cysteate => ammonium + H+ + pyruvate + sulphite  (cytoplasm)

Genes: UTR4, ADI1, BAT1, BAT2, ARO8, ARO9, MEU1, MET6, MDE1, MRI1, SAH1, CYS3, DPH5, MET2, SAM2, SAM1, MET17, HSU1, YML082W, ARD1, NAT1, NAT5